A KEGG organism pathway
Organism: Listeria monocytogenes serotype 4b LL195 (Prokaryotes > Bacteria > Bacilli > Listeria)
Projected from a reference pathway through KEGG orthologs, so not all of it need apply to this organism.

Genes
* mraY (BN389_20650): Phospho-N-acetylmuramoyl-pentapeptide-transferase [K01000; EC 2.7.8.13]
* alr (BN389_09150): Alanine racemase [K01775; EC 5.1.1.1]
* ddl (BN389_08830): D-alanine--D-alanine ligase [K01921; EC 6.3.2.4]
* murF (BN389_08840): UDP-N-acetylmuramoyl-tripeptide--D-alanyl-D-alanine ligase [K01929; EC 6.3.2.10]
* murG (BN389_20630): UDP-N-acetylglucosamine--N-acetylmuramyl-(pentapeptide) pyrophosphoryl-undecaprenol N-acetylglucosamine transferase [K02563; EC 2.4.1.227]
* yodJ (BN389_18800): Putative carboxypeptidase yodJ [K07260; EC 3.4.17.14]

This pathway is Vancomycin resistance - Listeria monocytogenes serotype 4b LL195.
KEGG pathway lmog01502
Class: Human Diseases > Drug resistance: antimicrobial
